AGORA2 Salmonella enterica subsp enterica serovar Bareilly str 07 0873: Zeatin biosynthesis
Organism: Salmonella enterica subsp enterica serovar Bareilly str 07 0873
3 reactions and 3 genes.

1. 2-Isopentenyl-diphosphate:ATP delta2-isopentenyltransferase (2IPDPIPT)
   ATP + Dimethylallyl diphosphate + proton <=> Isopentenyladenosine-5-triphosphate + Diphosphate  (cytosol)
   Genes: WP_023238849.1 or L091_RS0122090

2. O-Acetyl-L-serine acetate-lyase (adding N6-substituted adenine) (ASAL)
   O-Acetyl-L-serine + trans-Zeatin <=> Acetate + proton + Lupinate  (cytosol)
   Genes: WP_001109233.1

3. 2-Isopentenyl-diphosphate:ADP delta2-isopentenyltransferase (IPDPIPT)
   ADP + Dimethylallyl diphosphate + proton <=> Isopnetenyladenosine-5-diphosphate + Diphosphate  (cytosol)
   Genes: WP_023238849.1 or L091_RS0122090

Genes: WP_023238849.1, L091_RS0122090, WP_001109233.1